One subsystem of Gut microbiome atlas model msp_0383, a genome-scale metabolic model of Dialister succinatiphilus (metagenomic species pangenome msp_0383): 4 reactions.
The model file names no subsystems; reactions are grouped by the subsystem or pathway that their identifiers have in BiGG, VMH, KEGG or MetaCyc, so a group may be only a fragment of its pathway.

- NADH + H+ + Glycerone-phosphate => NAD + Glycerol-3-phosphate in the cytosol. sn-Glycerol-3-phosphate:NAD+ 2-oxidoreductase (EC 1.1.1.8, 1.1.1.94, 1.1.1.261), no gene assigned.
- CTP + 1,2-diacyl-sn-glycerol 3-phosphate <=> PPi + CDP-diacylglycerol in the cytosol. CTP:phosphatidate cytidyltransferase (EC 2.7.7.41), no gene assigned.
- H+ + ps_BS => CO2 + Phosphatidylethanolamine in the cytosol. Phsophatidyl-L-serine carboxy-lyase (EC 4.1.1.65), no gene assigned.
- H2O + Phosphatidylethanolamine => Carboxylic acid + H+ + L-1-Lysophosphatidylethanolamine in the cytosol. Phosphatidylethanolamine 1-acylhydrolase (EC 3.1.1.32), no gene assigned.

Subsystem: Glycerophospholipid metabolism